Nicotinate and nicotinamide metabolism in an organism or community that the file does not name
Subsystem of 7120_Two-cell_model (extrevaro/CYANICA), a genome-scale metabolic model of an organism or community that the file does not name. It holds 26 reactions and 16 genes.

1. ATP:NAD+ 2'-phosphotransferase, EC 2.7.1.23
   ATP + NAD+ -> ADP + NADP+  (vegetative cell cytoplasm)
   Genes: all4751 or alr0227

2. NADPH:NAD+ oxidoreductase (B-specific), EC 1.6.1.1, 1.6.1.2
   NADPH + NAD+ <-> NADP+ + NADH  (vegetative cell cytoplasm)
   Genes: all3408 and (all3410 or asl3409)

3. ATP:nicotinamide-nucleotide adenylyltransferase, EC 2.7.7.1, 2.7.7.18
   ATP + Nicotinamide D-ribonucleotide <-> PPi + NAD+  (vegetative cell cytoplasm)
   Genes: all5063 or alr2483

4. L-aspartate oxidase, EC 1.4.3.16
   O2 + L-Aspartate -> Hydrogen peroxide + Iminoaspartate  (vegetative cell cytoplasm)
   Genes: alr1217

5. quinolinate synthase, EC 2.5.1.72
   Iminoaspartate + Glycerone phosphate -> 2 H2O + Pi + Quinolinate  (vegetative cell cytoplasm)
   Genes: all4673

6. Nicotinate-nucleotide:pyrophosphate phosphoribosyltransferase, EC 2.4.2.19
   H+ + 5-Phospho-alpha-D-ribose 1-diphosphate + Quinolinate -> PPi + CO2 + Nicotinate D-ribonucleotide  (vegetative cell cytoplasm)
   Genes: all2091

7. ATP:nicotinamide-nucleotide adenylyltransferase, EC 2.7.7.1, 2.7.7.18
   ATP + Nicotinate D-ribonucleotide <-> PPi + Deamino-NAD+  (vegetative cell cytoplasm)
   Genes: all5063 or alr2483

8. Deamino-NAD+:ammonia ligase (AMP-forming), EC 6.3.1.5, 6.3.5.1
   ATP + NH3 + Deamino-NAD+ -> AMP + PPi + NAD+  (vegetative cell cytoplasm)
   Genes: alr2485

9. Deamido-NAD+:L-glutamine amido-ligase (AMP-forming), EC 6.3.5.1
   ATP + H2O + L-Glutamine + Deamino-NAD+ -> AMP + PPi + L-Glutamate + NAD+  (vegetative cell cytoplasm)
   Genes: alr2485

10. Nicotinate D-ribonucleotide phosphohydrolase, EC 3.1.3.5
   H2O + Nicotinate D-ribonucleotide <-> Pi + Nicotinate D-ribonucleoside  (vegetative cell cytoplasm)
   Genes: alr3139 or alr4846

11. Nicotinate D-ribonucleotide:pyrophosphate phosphoribosyltransferase, EC 6.3.4.21
   H+ + ATP + H2O + 5-Phospho-alpha-D-ribose 1-diphosphate + Nicotinate -> ADP + Pi + PPi + Nicotinate D-ribonucleotide  (vegetative cell cytoplasm)
   Genes: alr2482

12. Nicotinamide ribonucleotide phosphohydrolase, EC 3.1.3.5
   H2O + Nicotinamide D-ribonucleotide <-> Pi + Nicotinamide-beta-riboside  (vegetative cell cytoplasm)
   Genes: alr3139 or alr4846

13. N-Ribosylnicotinamide ribohydrolase, EC 3.2.2.1, 3.2.2.3
   H2O + Nicotinamide-beta-riboside <-> D-Ribose + Nicotinamide  (vegetative cell cytoplasm)
   Genes: alr3202 or alr3285

14. R00104, EC 2.7.1.23
   ATP + NAD+ -> ADP + NADP+  (heterocyst cytoplasm)
   Genes: all4751 or alr0227

15. R00112, EC 1.6.1.1, 1.6.1.2
   NADPH + NAD+ <-> NADP+ + NADH  (heterocyst cytoplasm)
   Genes: all3408 and (all3410 or asl3409)

16. R00137, EC 2.7.7.1, 2.7.7.18
   ATP + Nicotinamide D-ribonucleotide <-> PPi + NAD+  (heterocyst cytoplasm)
   Genes: all5063 or alr2483

17. R00481, EC 1.4.3.16
   O2 + L-Aspartate -> Hydrogen peroxide + Iminoaspartate  (heterocyst cytoplasm)
   Genes: alr1217

18. R04292, EC 2.5.1.72
   Iminoaspartate + Glycerone phosphate -> 2 H2O + Pi + Quinolinate  (heterocyst cytoplasm)
   Genes: all4673

19. R03348, EC 2.4.2.19
   H+ + 5-Phospho-alpha-D-ribose 1-diphosphate + Quinolinate -> PPi + CO2 + Nicotinate D-ribonucleotide  (heterocyst cytoplasm)
   Genes: all2091

20. R03005, EC 2.7.7.1, 2.7.7.18
   ATP + Nicotinate D-ribonucleotide <-> PPi + Deamino-NAD+  (heterocyst cytoplasm)
   Genes: all5063 or alr2483

21. R00189, EC 6.3.1.5, 6.3.5.1
   ATP + NH3 + Deamino-NAD+ -> AMP + PPi + NAD+  (heterocyst cytoplasm)
   Genes: alr2485

22. R00257, EC 6.3.5.1
   ATP + H2O + L-Glutamine + Deamino-NAD+ -> AMP + PPi + L-Glutamate + NAD+  (heterocyst cytoplasm)
   Genes: alr2485

23. R03346, EC 3.1.3.5
   H2O + Nicotinate D-ribonucleotide <-> Pi + Nicotinate D-ribonucleoside  (heterocyst cytoplasm)
   Genes: alr3139 or alr4846

24. R01724, EC 6.3.4.21
   H+ + ATP + H2O + 5-Phospho-alpha-D-ribose 1-diphosphate + Nicotinate -> ADP + Pi + PPi + Nicotinate D-ribonucleotide  (heterocyst cytoplasm)
   Genes: alr2482

25. R02323, EC 3.1.3.5
   H2O + Nicotinamide D-ribonucleotide <-> Pi + Nicotinamide-beta-riboside  (heterocyst cytoplasm)
   Genes: alr3139 or alr4846

26. R01273, EC 3.2.2.1, 3.2.2.3
   H2O + Nicotinamide-beta-riboside <-> D-Ribose + Nicotinamide  (heterocyst cytoplasm)
   Genes: alr3202 or alr3285

Genes: all4751, alr0227, all3408, all3410, asl3409, all5063, alr2483, alr2485, alr1217, alr3202, alr3285, alr2482, alr3139, alr4846, all2091, all4673